Arachidonic acid metabolism in Homo sapiens
Subsystem of blankName (QuantitativeBiology/ai-hackathon-humangem), a genome-scale metabolic model of Homo sapiens. It holds 138 reactions and 107 genes.

1. MAR00931, EC 1.14.14.1
   arachidonate + H+ + NADPH + O2 → 7-HETE + H2O + NADP+  (cytosol)
   Genes: CYP3A43 or CYP2D6 or CYP3A5 or CYP2C18 or CYP2E1 or CYP2J2 or CYP19A1 or CYP1B1 or CYP2C9 or CYP2C8 or CYP1A1 or CYP1A2 or CYP4B1 or CYP2U1 or CYP3A4 or CYP3A7 or CYP2C19 or CYP2S1 or CYP4F11 or CYP4Z1 or CYP4F12 or CYP4X1 or CYP4F8 or CYP2B6 or CYP2F1 or CYP2A13 or CYP2A7 or CYP2A6

2. MAR00932, EC 1.14.14.1
   arachidonate + H+ + NADPH + O2 → 8-HETE + H2O + NADP+  (cytosol)
   Genes: CYP3A43 or CYP2D6 or CYP3A5 or CYP2C18 or CYP2E1 or CYP2J2 or CYP19A1 or CYP1B1 or CYP2C9 or CYP2C8 or CYP1A1 or CYP1A2 or CYP4B1 or CYP2U1 or CYP3A4 or CYP3A7 or CYP2C19 or CYP2S1 or CYP4F11 or CYP4Z1 or CYP4F12 or CYP4X1 or CYP4F8 or CYP2B6 or CYP2F1 or CYP2A13 or CYP2A7 or CYP2A6

3. MAR00933, EC 1.14.14.1
   arachidonate + H+ + NADPH + O2 → 9-HETE + H2O + NADP+  (cytosol)
   Genes: CYP3A43 or CYP2D6 or CYP3A5 or CYP2C18 or CYP2E1 or CYP2J2 or CYP19A1 or CYP1B1 or CYP2C9 or CYP2C8 or CYP1A1 or CYP1A2 or CYP4B1 or CYP2U1 or CYP3A4 or CYP3A7 or CYP2C19 or CYP2S1 or CYP4F11 or CYP4Z1 or CYP4F12 or CYP4X1 or CYP4F8 or CYP2B6 or CYP2F1 or CYP2A13 or CYP2A7 or CYP2A6

4. MAR00934, EC 1.14.14.1, 1.14.15.3
   arachidonate + H+ + NADPH + O2 → 10-HETE + H2O + NADP+  (cytosol)
   Genes: CYP3A43 or CYP2D6 or CYP3A5 or CYP2C18 or CYP2E1 or CYP2J2 or CYP19A1 or CYP1B1 or CYP2C9 or CYP2C8 or CYP1A1 or CYP1A2 or CYP4B1 or CYP2U1 or CYP3A4 or CYP3A7 or CYP2C19 or CYP2S1 or CYP4F11 or CYP4Z1 or CYP4F12 or CYP4X1 or CYP4F8 or CYP2B6 or CYP2F1 or CYP2A13 or CYP2A7 or CYP2A6 or CYP4A22 or CYP4A11
   KEGG R07041; MetaNetX MNXR110751

5. MAR00935, EC 1.14.14.1
   arachidonate + H+ + NADPH + O2 → 11-HETE + H2O + NADP+  (cytosol)
   Genes: CYP3A43 or CYP2D6 or CYP3A5 or CYP2C18 or CYP2E1 or CYP2J2 or CYP19A1 or CYP1B1 or CYP2C9 or CYP2C8 or CYP1A1 or CYP1A2 or CYP4B1 or CYP2U1 or CYP3A4 or CYP3A7 or CYP2C19 or CYP2S1 or CYP4F11 or CYP4Z1 or CYP4F12 or CYP4X1 or CYP4F8 or CYP2B6 or CYP2F1 or CYP2A13 or CYP2A7 or CYP2A6

6. MAR00936, EC 1.14.14.1
   arachidonate + H+ + NADPH + O2 → 13-HETE + H2O + NADP+  (cytosol)
   Genes: CYP3A43 or CYP2D6 or CYP3A5 or CYP2C18 or CYP2E1 or CYP2J2 or CYP19A1 or CYP1B1 or CYP2C9 or CYP2C8 or CYP1A1 or CYP1A2 or CYP4B1 or CYP2U1 or CYP3A4 or CYP3A7 or CYP2C19 or CYP2S1 or CYP4F11 or CYP4Z1 or CYP4F12 or CYP4X1 or CYP4F8 or CYP2B6 or CYP2F1 or CYP2A13 or CYP2A7 or CYP2A6

7. MAR00937, EC 1.14.14.1
   arachidonate + H+ + NADPH + O2 → 16(R)-HETE + H2O + NADP+  (cytosol)
   Genes: CYP3A43 or CYP2D6 or CYP3A5 or CYP2C18 or CYP2E1 or CYP2J2 or CYP19A1 or CYP1B1 or CYP2C9 or CYP2C8 or CYP1A1 or CYP1A2 or CYP4B1 or CYP2U1 or CYP3A4 or CYP3A7 or CYP2C19 or CYP2S1 or CYP4F11 or CYP4Z1 or CYP4F12 or CYP4X1 or CYP4F8 or CYP2B6 or CYP2F1 or CYP2A13 or CYP2A7 or CYP2A6
   KEGG R07054; MetaNetX MNXR110764

8. MAR00938, EC 1.14.14.1
   arachidonate + H+ + NADPH + O2 → 17-HETE + H2O + NADP+  (cytosol)
   Genes: CYP3A43 or CYP2D6 or CYP3A5 or CYP2C18 or CYP2E1 or CYP2J2 or CYP19A1 or CYP1B1 or CYP2C9 or CYP2C8 or CYP1A1 or CYP1A2 or CYP4B1 or CYP2U1 or CYP3A4 or CYP3A7 or CYP2C19 or CYP2S1 or CYP4F11 or CYP4Z1 or CYP4F12 or CYP4X1 or CYP4F8 or CYP2B6 or CYP2F1 or CYP2A13 or CYP2A7 or CYP2A6

9. MAR00939, EC 1.14.14.1
   arachidonate + H+ + NADPH + O2 → 18-HETE + H2O + NADP+  (cytosol)
   Genes: CYP3A43 or CYP2D6 or CYP3A5 or CYP2C18 or CYP2E1 or CYP2J2 or CYP19A1 or CYP1B1 or CYP2C9 or CYP2C8 or CYP1A1 or CYP1A2 or CYP4B1 or CYP2U1 or CYP3A4 or CYP3A7 or CYP2C19 or CYP2S1 or CYP4F11 or CYP4Z1 or CYP4F12 or CYP4X1 or CYP4F8 or CYP2B6 or CYP2F1 or CYP2A13 or CYP2A7 or CYP2A6

10. MAR00940, EC 1.14.14.1
   arachidonate + H+ + NADPH + O2 → 19(S)-HETE + H2O + NADP+  (cytosol)
   Genes: CYP3A43 or CYP2D6 or CYP3A5 or CYP2C18 or CYP2E1 or CYP2J2 or CYP19A1 or CYP1B1 or CYP2C9 or CYP2C8 or CYP1A1 or CYP1A2 or CYP4B1 or CYP2U1 or CYP3A4 or CYP3A7 or CYP2C19 or CYP2S1 or CYP4F11 or CYP4Z1 or CYP4F12 or CYP4X1 or CYP4F8 or CYP2B6 or CYP2F1 or CYP2A13 or CYP2A7 or CYP2A6
   KEGG R07046; MetaNetX MNXR110756

11. MAR00942, EC 1.14.14.1
   arachidonate + H+ + NADPH + O2 → 5,6-EET + H2O + NADP+  (cytosol)
   Genes: CYP3A43 or CYP2D6 or CYP3A5 or CYP2C18 or CYP2E1 or CYP2J2 or CYP19A1 or CYP1B1 or CYP2C9 or CYP2C8 or CYP1A1 or CYP1A2 or CYP4B1 or CYP2U1 or CYP3A4 or CYP3A7 or CYP2C19 or CYP2S1 or CYP4F11 or CYP4Z1 or CYP4F12 or CYP4X1 or CYP4F8 or CYP2B6 or CYP2F1 or CYP2A13 or CYP2A7 or CYP2A6
   KEGG R07052; MetaNetX MNXR110762

12. 5,6-EET hydrolase, EC 3.3.2.9, 3.3.2.10
   5,6-EET + H2O → 5,6-DHET  (cytosol)
   Genes: EPHX2 or EPHX1
   KEGG R07111; MetaNetX MNXR110819

13. MAR00943, EC 1.14.14.1
   arachidonate + FADH2 + O2 → 5,6-EET + FAD + H2O  (cytosol)
   Genes: CYP3A43 or CYP2D6 or CYP3A5 or CYP2C18 or CYP2E1 or CYP2J2 or CYP19A1 or CYP1B1 or CYP2C9 or CYP2C8 or CYP1A1 or CYP1A2 or CYP4B1 or CYP2U1 or CYP3A4 or CYP3A7 or CYP2C19 or CYP2S1 or CYP4F11 or CYP4Z1 or CYP4F12 or CYP4X1 or CYP4F8 or CYP2B6 or CYP2F1 or CYP2A13 or CYP2A7 or CYP2A6
   Evidence: PMID 8651708
   MetaNetX MNXR103862

14. MAR00944, EC 1.14.14.1
   arachidonate + FADH2 + O2 → 5,6-EET + FAD + H2O  (endoplasmic reticulum)
   Genes: CYP3A43 or CYP2D6 or CYP3A5 or CYP2C18 or CYP2E1 or CYP2J2 or CYP19A1 or CYP1B1 or CYP2C9 or CYP2C8 or CYP1A1 or CYP1A2 or CYP4B1 or CYP2U1 or CYP3A4 or CYP3A7 or CYP2C19 or CYP2S1 or CYP4F11 or CYP4Z1 or CYP4F12 or CYP4X1 or CYP4F8 or CYP2B6 or CYP2F1 or CYP2A13 or CYP2A7 or CYP2A6
   Evidence: PMID 8651708
   MetaNetX MNXR103862

15. MAR00946, EC 1.14.14.1
   arachidonate + H+ + NADPH + O2 → 8,9-EET + H2O + NADP+  (cytosol)
   Genes: CYP3A43 or CYP2D6 or CYP3A5 or CYP2C18 or CYP2E1 or CYP2J2 or CYP19A1 or CYP1B1 or CYP2C9 or CYP2C8 or CYP1A1 or CYP1A2 or CYP4B1 or CYP2U1 or CYP3A4 or CYP3A7 or CYP2C19 or CYP2S1 or CYP4F11 or CYP4Z1 or CYP4F12 or CYP4X1 or CYP4F8 or CYP2B6 or CYP2F1 or CYP2A13 or CYP2A7 or CYP2A6
   KEGG R07051; MetaNetX MNXR110761

16. 8,9-EET hydrolase, EC 3.3.2.9, 3.3.2.10
   8,9-EET + H2O → 8,9-DHET  (cytosol)
   Genes: EPHX2 or EPHX1
   Rhea 44048; KEGG R07110; MetaNetX MNXR110818

17. MAR00947, EC 1.14.14.1
   arachidonate + FADH2 + O2 → 8,9-EET + FAD + H2O  (cytosol)
   Genes: CYP3A43 or CYP2D6 or CYP3A5 or CYP2C18 or CYP2E1 or CYP2J2 or CYP19A1 or CYP1B1 or CYP2C9 or CYP2C8 or CYP1A1 or CYP1A2 or CYP4B1 or CYP2U1 or CYP3A4 or CYP3A7 or CYP2C19 or CYP2S1 or CYP4F11 or CYP4Z1 or CYP4F12 or CYP4X1 or CYP4F8 or CYP2B6 or CYP2F1 or CYP2A13 or CYP2A7 or CYP2A6
   Evidence: PMID 8651708
   MetaNetX MNXR103864

18. MAR00948, EC 1.14.14.1
   arachidonate + FADH2 + O2 → 8,9-EET + FAD + H2O  (endoplasmic reticulum)
   Genes: CYP3A43 or CYP2D6 or CYP3A5 or CYP2C18 or CYP2E1 or CYP2J2 or CYP19A1 or CYP1B1 or CYP2C9 or CYP2C8 or CYP1A1 or CYP1A2 or CYP4B1 or CYP2U1 or CYP3A4 or CYP3A7 or CYP2C19 or CYP2S1 or CYP4F11 or CYP4Z1 or CYP4F12 or CYP4X1 or CYP4F8 or CYP2B6 or CYP2F1 or CYP2A13 or CYP2A7 or CYP2A6
   Evidence: PMID 8651708
   MetaNetX MNXR103864

19. MAR00950, EC 1.14.14.1
   arachidonate + H+ + NADPH + O2 → 11,12-EET + H2O + NADP+  (cytosol)
   Genes: CYP3A43 or CYP2D6 or CYP3A5 or CYP2C18 or CYP2E1 or CYP2J2 or CYP19A1 or CYP1B1 or CYP2C9 or CYP2C8 or CYP1A1 or CYP1A2 or CYP4B1 or CYP2U1 or CYP3A4 or CYP3A7 or CYP2C19 or CYP2S1 or CYP4F11 or CYP4Z1 or CYP4F12 or CYP4X1 or CYP4F8 or CYP2B6 or CYP2F1 or CYP2A13 or CYP2A7 or CYP2A6
   KEGG R07050; MetaNetX MNXR110760

20. 11,12-EET hydrolase, EC 3.3.2.9, 3.3.2.10
   11,12-EET + H2O → 11,12-DHET  (cytosol)
   Genes: EPHX2 or EPHX1
   Rhea 44044; KEGG R07109; MetaNetX MNXR110817

21. MAR01065, EC 1.1.1.35, 1.3.3.6, 2.3.1.154, 2.3.1.16, 3.1.2.2, 4.2.1.17, 5.1.99.4, 6.2.1.-
   11,12-EET + ATP + CoA + 2 H2O + NAD+ + O2 → 9,10-epoxy-(6Z,12Z)-octadecadienoic acid + acetyl-CoA + AMP + H2O2 + NADH + PPi  (cytosol)
   Genes: ACAA1 or HSD17B10 or HADHA or ACOX3 or ACOT7 or ACOT8 or ACOT2 or ECHS1 or SLC27A1 or HSD17B4 or BAAT or HADHB or HADH or SLC27A2 or SLC27A3 or AASDH or ACOX1 or ACSF2 or SLC27A4 or ACAA2 or ACSF3 or ACOT4 or ACOT1 or AMACR

22. MAR01066, EC 1.1.1.35, 1.3.3.6, 2.3.1.154, 2.3.1.16, 3.1.2.2, 4.2.1.17, 5.1.99.4, 6.2.1.-
   9,10-epoxy-(6Z,12Z)-octadecadienoic acid + ATP + CoA + 2 H2O + NAD+ + O2 → 7,8-epoxy-(4Z,10Z)-hexadecadienoic acid + acetyl-CoA + AMP + 2 H+ + H2O2 + NADH + PPi  (cytosol)
   Genes: ACAA1 or HSD17B10 or HADHA or ACOX3 or ACOT7 or ACOT8 or ACOT2 or ECHS1 or SLC27A1 or HSD17B4 or BAAT or HADHB or HADH or SLC27A2 or SLC27A3 or AASDH or ACOX1 or ACSF2 or SLC27A4 or ACAA2 or ACSF3 or ACOT4 or ACOT1 or AMACR

23. MAR01067, EC 1.1.1.35, 1.3.3.6, 2.3.1.154, 2.3.1.16, 3.1.2.2, 4.2.1.17, 5.1.99.4, 6.2.1.-
   7,8-epoxy-(4Z,10Z)-hexadecadienoic acid + ATP + CoA + 2 H2O + NAD+ + O2 → 5,6-epoxy-(8Z)-tetradecenoic acid + acetyl-CoA + AMP + H2O2 + NADH + PPi  (cytosol)
   Genes: ACAA1 or HSD17B10 or HADHA or ACOX3 or ACOT7 or ACOT8 or ACOT2 or ECHS1 or SLC27A1 or HSD17B4 or BAAT or HADHB or HADH or SLC27A2 or SLC27A3 or AASDH or ACOX1 or ACSF2 or SLC27A4 or ACAA2 or ACSF3 or ACOT4 or ACOT1 or AMACR

24. MAR00951, EC 1.14.14.1
   arachidonate + FADH2 + O2 → 11,12-EET + FAD + H2O  (cytosol)
   Genes: CYP3A43 or CYP2D6 or CYP3A5 or CYP2C18 or CYP2E1 or CYP2J2 or CYP19A1 or CYP1B1 or CYP2C9 or CYP2C8 or CYP1A1 or CYP1A2 or CYP4B1 or CYP2U1 or CYP3A4 or CYP3A7 or CYP2C19 or CYP2S1 or CYP4F11 or CYP4Z1 or CYP4F12 or CYP4X1 or CYP4F8 or CYP2B6 or CYP2F1 or CYP2A13 or CYP2A7 or CYP2A6
   Evidence: PMID 8651708
   MetaNetX MNXR103863

25. MAR00954, EC 1.14.14.1
   arachidonate + H+ + NADPH + O2 → 14,15-EET + H2O + NADP+  (cytosol)
   Genes: CYP3A43 or CYP2D6 or CYP3A5 or CYP2C18 or CYP2E1 or CYP2J2 or CYP19A1 or CYP1B1 or CYP2C9 or CYP2C8 or CYP1A1 or CYP1A2 or CYP4B1 or CYP2U1 or CYP3A4 or CYP3A7 or CYP2C19 or CYP2S1 or CYP4F11 or CYP4Z1 or CYP4F12 or CYP4X1 or CYP4F8 or CYP2B6 or CYP2F1 or CYP2A13 or CYP2A7 or CYP2A6
   KEGG R07048; MetaNetX MNXR110758

26. 14,15-EET hydrolase, EC 3.3.2.9, 3.3.2.10
   14,15-EET + H2O → 14,15-DHET  (cytosol)
   Genes: EPHX2 or EPHX1
   Rhea 44040; KEGG R07108; MetaNetX MNXR110816

27. MAR01068, EC 1.1.1.35, 1.3.3.6, 2.3.1.154, 2.3.1.16, 3.1.2.2, 4.2.1.17, 5.1.99.4, 6.2.1.-
   14,15-EET + ATP + CoA + 2 H2O + NAD+ + O2 → 12,13-epoxy-(6Z,9Z)-octadecadienoic acid + acetyl-CoA + AMP + H2O2 + NADH + PPi  (cytosol)
   Genes: ACAA1 or HSD17B10 or HADHA or ACOX3 or ACOT7 or ACOT8 or ACOT2 or ECHS1 or SLC27A1 or HSD17B4 or BAAT or HADHB or HADH or SLC27A2 or SLC27A3 or AASDH or ACOX1 or ACSF2 or SLC27A4 or ACAA2 or ACSF3 or ACOT4 or ACOT1 or AMACR

28. MAR01069, EC 1.1.1.35, 1.3.3.6, 2.3.1.154, 2.3.1.16, 3.1.2.2, 4.2.1.17, 5.1.99.4, 6.2.1.-
   12,13-epoxy-(6Z,9Z)-octadecadienoic acid + ATP + CoA + 2 H2O + NAD+ + O2 → 10,11-epoxy-(4Z,7Z)-hexadecadienoic acid + acetyl-CoA + AMP + 2 H+ + H2O2 + NADH + PPi  (cytosol)
   Genes: ACAA1 or HSD17B10 or HADHA or ACOX3 or ACOT7 or ACOT8 or ACOT2 or ECHS1 or SLC27A1 or HSD17B4 or BAAT or HADHB or HADH or SLC27A2 or SLC27A3 or AASDH or ACOX1 or ACSF2 or SLC27A4 or ACAA2 or ACSF3 or ACOT4 or ACOT1 or AMACR

29. MAR01070, EC 1.1.1.35, 1.3.3.6, 2.3.1.154, 2.3.1.16, 3.1.2.2, 4.2.1.17, 5.1.99.4, 6.2.1.-
   10,11-epoxy-(4Z,7Z)-hexadecadienoic acid + ATP + CoA + H+ + 2 H2O + NAD+ + O2 → 8,9-epoxy-(5Z)-tetradecenoic acid + acetyl-CoA + AMP + H2O2 + NADH + PPi  (cytosol)
   Genes: ACAA1 or HSD17B10 or HADHA or ACOX3 or ACOT7 or ACOT8 or ACOT2 or ECHS1 or SLC27A1 or HSD17B4 or BAAT or HADHB or HADH or SLC27A2 or SLC27A3 or AASDH or ACOX1 or ACSF2 or SLC27A4 or ACAA2 or ACSF3 or ACOT4 or ACOT1 or AMACR

30. MAR00955, EC 1.14.14.1
   arachidonate + FADH2 + O2 → 14,15-EET + FAD + H2O  (cytosol)
   Genes: CYP3A43 or CYP2D6 or CYP3A5 or CYP2C18 or CYP2E1 or CYP2J2 or CYP19A1 or CYP1B1 or CYP2C9 or CYP2C8 or CYP1A1 or CYP1A2 or CYP4B1 or CYP2U1 or CYP3A4 or CYP3A7 or CYP2C19 or CYP2S1 or CYP4F11 or CYP4Z1 or CYP4F12 or CYP4X1 or CYP4F8 or CYP2B6 or CYP2F1 or CYP2A13 or CYP2A7 or CYP2A6
   Evidence: PMID 8651708
   MetaNetX MNXR103865

31. MAR00956, EC 1.14.14.1
   arachidonate + FADH2 + O2 → 14,15-EET + FAD + H2O  (endoplasmic reticulum)
   Genes: CYP3A43 or CYP2D6 or CYP3A5 or CYP2C18 or CYP2E1 or CYP2J2 or CYP19A1 or CYP1B1 or CYP2C9 or CYP2C8 or CYP1A1 or CYP1A2 or CYP4B1 or CYP2U1 or CYP3A4 or CYP3A7 or CYP2C19 or CYP2S1 or CYP4F11 or CYP4Z1 or CYP4F12 or CYP4X1 or CYP4F8 or CYP2B6 or CYP2F1 or CYP2A13 or CYP2A7 or CYP2A6
   Evidence: PMID 8651708
   MetaNetX MNXR103865

32. Arachidonate:oxygen 5-oxidoreductase, EC 1.13.11.34
   arachidonate + O2 → 5(S)-HPETE  (cytosol)
   Genes: ALOX5
   Evidence: PMID 3118366, 3164719, 3006030
   Rhea 17485; KEGG R01595; MetaNetX MNXR124874

33. arachidonate:oxygen 5-oxidoreductase, EC 1.13.11.34
   5(S)-HPETE → H2O + leukotriene A4  (cytosol)
   Genes: ALOX5
   Evidence: PMID 3164719, 3118366, 3006030
   Rhea 17961; KEGG R03058; MetaNetX MNXR107920

34. Glutathione: 5-HPETE oxidoreductase, EC 1.11.1.9
   5(S)-HPETE + 2 GSH → 5(S)-HETE + GSSG + H2O  (cytosol)
   Genes: GPX7 or PRDX6 or GPX8 or GPX4 or GPX2 or GPX6 or GPX3 or GPX5 or GPX1
   KEGG R07034; MetaNetX MNXR110745

35. MAR00961, EC 1.13.11.31
   5(S)-HETE + 2 H+ + O2 → H2O + leukotriene B4  (cytosol)
   Genes: ALOX12
   Evidence: PMID 1326548, 7929234
   MetaNetX MNXR103948

36. Carbonyl Reductase (NADPH), EC 1.1.1.184
   leukotriene B4 + NADP+ ⇌ 5-oxo-12-HETE + H+ + NADPH  (cytosol)
   Genes: CBR1 or CBR3
   Evidence: PMID 1326548, 7929234
   MetaNetX MNXR103916

37. MAR00979
   5-oxo-12-HETE ⇌ 5-oxo-6-trans-LTB4  (cytosol)
   Evidence: PMID 1326548, 7929234
   MetaNetX MNXR103915

38. MAR00980, EC 1.1.1.184
   5,12-DiHETE + NADP+ ⇌ 5-oxo-12-HETE + H+ + NADPH  (cytosol)
   Genes: DHRS4 or CBR1 or CBR3
   Evidence: PMID 7929234, 1326548
   MetaNetX MNXR103916

39. Leukotriene-B4 20-Monooxygenase, EC 1.14.13.30
   H+ + leukotriene B4 + NADPH + O2 → 5,12,20-TriHETE + H2O + NADP+  (cytosol)
   Evidence: PMID 10224163, 2377602, 9837935
   MetaNetX MNXR103940

40. MAR00969, EC 1.14.13.30
   5(S)-HETE + H+ + NADPH + O2 → 20-hydroxy-5S-HETE + H2O + NADP+  (cytosol)
   Genes: CYP4F11 or CYP4F22 or CYP4F2 or CYP4F8 or CYP4F3
   Evidence: PMID 7929234, 1326548
   MetaNetX MNXR103917

41. MAR00971, EC 1.13.11.34
   5(S)-HETE + 2 H+ + O2 → 5,15-DiHETE + H2O  (cytosol)
   Genes: ALOX5
   Evidence: PMID 1326548, 7929234
   MetaNetX MNXR103918

42. MAR00973, EC 1.1.1.184
   5(S)-HETE + NADP+ ⇌ 5-oxo-ETE + H+ + NADPH  (cytosol)
   Genes: DHRS4 or CBR1 or CBR3
   Evidence: PMID 1326548, 7929234
   MetaNetX MNXR103919

43. MAR00976, EC 1.13.11.31
   5-oxo-ETE + 2 H+ + O2 → 5-oxo-12-HETE + H2O  (cytosol)
   Genes: ALOX12
   Evidence: PMID 7929234, 1326548
   MetaNetX MNXR103949

44. Arachidonate 12-Lipoxygenase, EC 1.13.11.31
   2 5-oxo-ETE + O2 → 2 5-oxo-12-HETE  (cytosol)
   Genes: ALOX12
   Evidence: PMID 1326548, 7929234
   MetaNetX MNXR103949

45. Glutathione: 15-HPETE oxidoreductase, EC 1.11.1.9
   15(S)-HETE + GSSG + H2O ⇌ 15(S)-HPETE + 2 GSH  (cytosol)
   Genes: GPX7 or PRDX6 or GPX8 or GPX4 or GPX2 or GPX6 or GPX3 or GPX5 or GPX1
   KEGG R07035; MetaNetX MNXR110746

46. MAR00991, EC 1.14.14.1
   15(S)-HPETE ⇌ 15H-11,12-EETA  (cytosol)
   Genes: CYP3A43 or CYP2D6 or CYP3A5 or CYP2C18 or CYP2E1 or CYP2J2 or CYP19A1 or CYP1B1 or CYP2C9 or CYP2C8 or CYP1A1 or CYP1A2 or CYP4B1 or CYP2U1 or CYP3A4 or CYP3A7 or CYP2C19 or CYP2S1 or CYP4F11 or CYP4Z1 or CYP4F12 or CYP4X1 or CYP4F8 or CYP2B6 or CYP2F1 or CYP2A13 or CYP2A7 or CYP2A6
   KEGG R07042; MetaNetX MNXR110752

47. MAR00992, EC 1.14.14.1
   11,12,15-THETA ⇌ 15H-11,12-EETA + H2O  (cytosol)
   Genes: CYP3A43 or CYP2D6 or CYP3A5 or CYP2C18 or CYP2E1 or CYP2J2 or CYP19A1 or CYP1B1 or CYP2C9 or CYP2C8 or CYP1A1 or CYP1A2 or CYP4B1 or CYP2U1 or CYP3A4 or CYP3A7 or CYP2C19 or CYP2S1 or CYP4F11 or CYP4Z1 or CYP4F12 or CYP4X1 or CYP4F8 or CYP2B6 or CYP2F1 or CYP2A13 or CYP2A7 or CYP2A6
   KEGG R07044; MetaNetX MNXR110754

48. MAR00993, EC 1.14.14.1
   11h-14,15-EETA ⇌ 15(S)-HPETE  (cytosol)
   Genes: CYP3A43 or CYP2D6 or CYP3A5 or CYP2C18 or CYP2E1 or CYP2J2 or CYP19A1 or CYP1B1 or CYP2C9 or CYP2C8 or CYP1A1 or CYP1A2 or CYP4B1 or CYP2U1 or CYP3A4 or CYP3A7 or CYP2C19 or CYP2S1 or CYP4F11 or CYP4Z1 or CYP4F12 or CYP4X1 or CYP4F8 or CYP2B6 or CYP2F1 or CYP2A13 or CYP2A7 or CYP2A6
   KEGG R07043; MetaNetX MNXR110753

49. MAR01010, EC 1.13.11.31
   14,15-DiHETE ⇌ 15(S)-HPETE  (cytosol)
   Genes: ALOX12
   Evidence: PMID 10224163
   KEGG R07043; MetaNetX MNXR103778

50. MAR01015, EC 1.13.11.34
   15(S)-HPETE + O2 → 5,6-epoxytetraene + H2O2  (cytosol)
   Genes: ALOX5
   Evidence: PMID 9870464, 11323741
   MetaNetX MNXR103777

51. MAR01020, EC 3.3.2.9, 3.3.2.10
   5,6-epoxytetraene + H2O ⇌ lipoxin B4  (cytosol)
   Genes: EPHX2 or EPHX1
   Evidence: PMID 11323741, 9870464
   KEGG R07032; MetaNetX MNXR103779, MNXR110744

52. MAR01025, EC 3.3.2.9, 3.3.2.10
   5,6-epoxytetraene + H2O ⇌ lipoxin A4  (cytosol)
   Genes: EPHX2 or EPHX1
   Evidence: PMID 9870464, 11323741
   KEGG R07031; MetaNetX MNXR103780, MNXR110743

53. MAR01037, EC 1.13.11.31
   12(S)-HPETE + 2 GSH → 12(S)-HETE + GSSG + H2O  (cytosol)
   Genes: ALOX12

54. MAR01040
   12(S)-HETE + NADP+ → 12-oxoETE + H+ + NADPH  (cytosol)

55. MAR01071, EC 1.14.13.30
   12(S)-HETE + H+ + NADPH + O2 → 12,20-diHETE + H2O + NADP+  (cytosol)
   Genes: CYP4F11 or CYP4F22 or CYP4F2 or CYP4F8 or CYP4F3
   Evidence: PMID 3040745
   MetaNetX MNXR103946

56. MAR01073, EC 1.13.11.31
   12(S)-HETE + 2 H+ + O2 → 11,12-dihydroxy-(5E,7E,9E,14Z)-eicosatetraenoate + H2O  (cytosol)
   Genes: ALOX12

57. MAR01074, EC 1.3.1.-
   12(S)-HETE + H+ + NADH ⇌ 12-hetre + NAD+  (cytosol)
   Genes: PTGR1 or HSD17B12 or TECRL

58. MAR01075, EC 1.13.11.34
   12(S)-HETE + 2 H+ + O2 → H2O + leukotriene B4  (cytosol)
   Genes: ALOX5
   Evidence: PMID 9837935, 2377602, 10224163
   MetaNetX MNXR103939

59. MAR01050, EC 2.5.1.18
   GSH + hepoxilin A3 ⇌ hepoxilin A3-c  (cytosol)
   Genes: MGST1 or GSTO2 or GSTP1 or MGST2 or GSTZ1 or GSTT2B or GSTM1 or GSTM5 or GSTM3 or MGST3 or PTGES or GSTO1 or HPGDS or GSTM4 or GSTA4 or GSTA3 or GSTA5 or GSTK1 or GSTM2 or GSTA1 or GSTA2
   Evidence: PMID 9755286
   MetaNetX MNXR103945

60. MAR01063, EC 1.13.11.31
   8(S)-HPETE + 2 GSH → 8(S)-HETE + GSSG + H2O  (cytosol)
   Genes: ALOX12

61. Glutathione: 5-HPETE oxidoreductase, EC 1.11.1.9
   5(S)-HPETE + 2 GSH → 5(S)-HETE + GSSG + H2O  (mitochondria)
   Genes: GPX7 or PRDX6 or GPX8 or GPX4 or GPX2 or GPX6 or GPX3 or GPX5 or GPX1
   KEGG R07034; MetaNetX MNXR110745

62. MAR00964, EC 1.13.11.31
   5(S)-HETE + 2 H+ + O2 → H2O + leukotriene B4  (mitochondria)
   Genes: ALOX12
   Evidence: PMID 1326548, 7929234
   MetaNetX MNXR103948

63. Carbonyl Reductase (NADPH), EC 1.1.1.184
   leukotriene B4 + NADP+ ⇌ H+ + NADPH + 5-oxo-12-HETE  (mitochondria)
   Genes: DHRS4
   Evidence: PMID 1326548, 7929234
   MetaNetX MNXR103916

64. Carbonyl Reductase (NADPH), EC 1.1.1.184
   5(S)-HETE + NADP+ ⇌ H+ + NADPH + 5-oxo-ETE  (mitochondria)
   Genes: DHRS4
   Evidence: PMID 1326548, 7929234
   MetaNetX MNXR103919

65. Arachidonate 12-Lipoxygenase, EC 1.13.11.31
   O2 + 2 5-oxo-ETE → 2 5-oxo-12-HETE  (mitochondria)
   Evidence: PMID 1326548, 7929234
   MetaNetX MNXR103949

66. MAR00967, EC 1.13.11.31
   5(S)-HETE + 2 H+ + O2 → H2O + leukotriene B4  (endoplasmic reticulum)
   Genes: ALOX12
   Evidence: PMID 1326548, 7929234
   MetaNetX MNXR103948

67. Leukotriene-B4 20-Monooxygenase, EC 1.14.13.30
   H+ + leukotriene B4 + NADPH + O2 → H2O + NADP+ + 5,12,20-TriHETE  (endoplasmic reticulum)
   Genes: CYP4F22 or CYP4F2 or CYP4F3
   Evidence: PMID 10224163, 2377602, 9837935
   MetaNetX MNXR103940

68. MAR00981, EC 1.14.13.30
   5,12-DiHETE + H+ + NADPH + O2 → 5,12,20-TriHETE + H2O + NADP+  (cytosol)
   Genes: CYP4F11 or CYP4F22 or CYP4F2 or CYP4F8 or CYP4F3
   Evidence: PMID 9837935, 2377602, 10224163
   MetaNetX MNXR103940

69. arachidonate:oxygen 15-oxidoreductase, EC 1.13.11.33
   arachidonate + O2 → 15(S)-HPETE  (cytosol)
   Genes: ALOX15 or ALOX15B
   Rhea 16869; KEGG R01593; MetaNetX MNXR107075

70. arachidonate:oxygen 15-oxidoreductase, EC 1.13.11.33
   arachidonate + O2 → 15(S)-HPETE  (nucleus)
   Genes: ALOX15 or ALOX15B
   Rhea 16869; KEGG R01593

71. MAR01011, EC 1.13.11.31
   14,15-DiHETE ⇌ 15(S)-HPETE  (nucleus)
   Genes: ALOX12
   Evidence: PMID 10224163
   KEGG R07043; MetaNetX MNXR103778

72. MAR01016, EC 1.13.11.34
   15(S)-HPETE + O2 → 5,6-epoxytetraene + H2O2  (nucleus)
   Genes: ALOX5
   Evidence: PMID 9870464, 11323741
   MetaNetX MNXR103777

73. MAR01021, EC 3.3.2.9, 3.3.2.10
   5,6-epoxytetraene + H2O ⇌ lipoxin B4  (nucleus)
   Genes: EPHX2 or EPHX1
   Evidence: PMID 11323741, 9870464
   KEGG R07032; MetaNetX MNXR103779, MNXR110744

74. MAR01026, EC 3.3.2.9, 3.3.2.10
   5,6-epoxytetraene + H2O ⇌ lipoxin A4  (nucleus)
   Genes: EPHX2 or EPHX1
   Evidence: PMID 9870464, 11323741
   KEGG R07031; MetaNetX MNXR110743

75. arachidonate:oxygen 15-oxidoreductase, EC 1.13.11.33
   arachidonate + O2 → 15(S)-HPETE  (endoplasmic reticulum)
   Genes: ALOX15 or ALOX15B
   Rhea 16869; KEGG R01593

76. MAR01017, EC 1.13.11.34
   15(S)-HPETE + O2 → 5,6-epoxytetraene + H2O2  (endoplasmic reticulum)
   Genes: ALOX5
   Evidence: PMID 9870464, 11323741
   MetaNetX MNXR103777

77. MAR01022, EC 3.3.2.9, 3.3.2.10
   5,6-epoxytetraene + H2O ⇌ lipoxin B4  (endoplasmic reticulum)
   Genes: EPHX2 or EPHX1
   Evidence: PMID 11323741, 9870464
   KEGG R07032; MetaNetX MNXR103779, MNXR110744

78. MAR01027, EC 3.3.2.9, 3.3.2.10
   5,6-epoxytetraene + H2O ⇌ lipoxin A4  (endoplasmic reticulum)
   Genes: EPHX2 or EPHX1
   Evidence: PMID 9870464, 11323741
   KEGG R07031; MetaNetX MNXR103780, MNXR110743

79. (15S)-15-Hydroxy-5,8,11-cis-13-trans-icosatetraenoate:NADP+ 15-oxidoreductase, EC 1.1.1.232
   15(S)-HETE + NADP+ → 15-oxoETE + H+ + NADPH  (cytosol)
   Rhea 23264; KEGG R04518; MetaNetX MNXR108942

80. (15S)-15-Hydroxy-5,8,11-cis-13-trans-icosatetraenoate:NAD+ 15-oxidoreductase, EC 1.1.1.232
   15(S)-HETE + NAD+ → 15-oxoETE + H+ + NADH  (cytosol)
   Rhea 23260; KEGG R04517; MetaNetX MNXR108941

81. MAR00994, EC 1.14.14.1
   11,14,15-THETA ⇌ 11h-14,15-EETA + H2O  (cytosol)
   Genes: CYP3A43 or CYP2D6 or CYP3A5 or CYP2C18 or CYP2E1 or CYP2J2 or CYP19A1 or CYP1B1 or CYP2C9 or CYP2C8 or CYP1A1 or CYP1A2 or CYP4B1 or CYP2U1 or CYP3A4 or CYP3A7 or CYP2C19 or CYP2S1 or CYP4F11 or CYP4Z1 or CYP4F12 or CYP4X1 or CYP4F8 or CYP2B6 or CYP2F1 or CYP2A13 or CYP2A7 or CYP2A6
   KEGG R07045; MetaNetX MNXR110755

82. MAR00995, EC 1.14.99.1
   arachidonate + H+ + NADPH + O2 → 15(R)-HETE + H2O + NADP+  (cytosol)
   Genes: PTGS2 or PTGS1

83. MAR00998, EC 1.13.11.34
   15(R)-HETE + O2 → (5S,6S)-epoxy-(15R)-hydroxy-ETE + H2O  (cytosol)
   Genes: ALOX5
   Evidence: PMID 11323741, 11323741, 9870464
   MetaNetX MNXR103597

84. MAR01002, EC 3.3.2.9, 3.3.2.10
   (5S,6S)-epoxy-(15R)-hydroxy-ETE + H2O ⇌ 15-epi-lipoxin A4  (cytosol)
   Genes: EPHX2 or EPHX1
   Evidence: PMID 11323741, 9870464, 11323741
   MetaNetX MNXR103586

85. MAR01006, EC 3.3.2.9, 3.3.2.10
   (5S,6S)-epoxy-(15R)-hydroxy-ETE + H2O ⇌ 15-epi-lipoxin B4  (cytosol)
   Genes: EPHX2 or EPHX1
   Evidence: PMID 11323741, 11323741, 9870464
   MetaNetX MNXR103588

86. MAR00997, EC 1.14.99.1
   arachidonate + H+ + NADPH + O2 → 15(R)-HETE + H2O + NADP+  (endoplasmic reticulum)
   Genes: PTGS2 or PTGS1

87. MAR01000, EC 1.13.11.34
   15(R)-HETE + O2 → (5S,6S)-epoxy-(15R)-hydroxy-ETE + H2O  (endoplasmic reticulum)
   Genes: ALOX5
   Evidence: PMID 11323741, 11323741, 9870464
   MetaNetX MNXR103597

88. MAR01004, EC 3.3.2.9, 3.3.2.10
   (5S,6S)-epoxy-(15R)-hydroxy-ETE + H2O ⇌ 15-epi-lipoxin A4  (endoplasmic reticulum)
   Genes: EPHX2 or EPHX1
   Evidence: PMID 11323741, 9870464, 11323741
   MetaNetX MNXR103586

89. MAR01008, EC 3.3.2.9, 3.3.2.10
   (5S,6S)-epoxy-(15R)-hydroxy-ETE + H2O ⇌ 15-epi-lipoxin B4  (endoplasmic reticulum)
   Genes: EPHX2 or EPHX1
   Evidence: PMID 11323741, 11323741, 9870464
   MetaNetX MNXR103588

90. MAR01013, EC 1.13.11.34
   14,15-DiHETE + 2 H+ + O2 → H2O + lipoxin B4  (cytosol)
   Genes: ALOX5
   Evidence: PMID 9870464, 11323741
   MetaNetX MNXR103782

91. MAR01014, EC 1.13.11.34
   14,15-DiHETE + 2 H+ + O2 → H2O + lipoxin B4  (nucleus)
   Genes: ALOX5
   Evidence: PMID 9870464, 11323741
   MetaNetX MNXR103782

92. arachidonate:oxygen 12-oxidoreductase, EC 1.13.11.31
   arachidonate + O2 → 12(S)-HPETE  (cytosol)
   Genes: ALOX12
   Rhea 10428; KEGG R01596; MetaNetX MNXR107078

93. 12-HPETE hydroxymutase, EC 5.4.4.-
   12(S)-HPETE ⇌ hepoxilin B3  (cytosol)
   KEGG R07040; MetaNetX MNXR110750

94. Hepoxilin B3 hydrolase
   H2O + hepoxilin B3 ⇌ trioxilin B3  (cytosol)
   KEGG R07037; MetaNetX MNXR110747

95. 12-HPETE hydroxymutase, EC 1.11.1.9
   12(S)-HPETE ⇌ hepoxilin A3  (cytosol)
   Genes: GPX7 or PRDX6 or GPX8 or GPX4 or GPX2 or GPX6 or GPX3 or GPX5 or GPX1
   Evidence: PMID 9837935, 3942774, 2377602, 10224163
   KEGG R07039; MetaNetX MNXR103944, MNXR110749

96. MAR01055, EC 3.3.2.9, 3.3.2.10
   H2O + hepoxilin A3 ⇌ trioxilin A3  (cytosol)
   Genes: EPHX2 or EPHX1
   Evidence: PMID 3942774
   MetaNetX MNXR103943

97. MAR01059, EC 1.14.13.30
   H+ + hepoxilin A3 + NADPH + O2 → 20-OH-hepoxilin A3 + H2O + NADP+  (cytosol)
   Genes: CYP4F11 or CYP4F22 or CYP4F2 or CYP4F8 or CYP4F3
   Evidence: PMID 9837935, 2377602, 10224163
   MetaNetX MNXR103942

98. arachidonate:oxygen 12-oxidoreductase, EC 1.13.11.31
   arachidonate + O2 → 12(S)-HPETE  (extracellular)
   Genes: ALOX12
   Rhea 10428; KEGG R01596; MetaNetX MNXR107078

99. 12-HPETE hydroxymutase, EC 1.11.1.9
   12(S)-HPETE ⇌ hepoxilin A3  (extracellular)
   Genes: GPX7 or PRDX6 or GPX8 or GPX4 or GPX2 or GPX6 or GPX3 or GPX5 or GPX1
   Evidence: PMID 9837935, 3942774, 2377602, 10224163
   KEGG R07039; MetaNetX MNXR103944

100. arachidonate:oxygen 12-oxidoreductase, EC 1.13.11.31
   arachidonate + O2 → 12(S)-HPETE  (endoplasmic reticulum)
   Genes: ALOX12
   Rhea 10428; KEGG R01596; MetaNetX MNXR107078

101. MAR01039, EC 1.13.11.31
   12(S)-HPETE + 2 GSH → 12(S)-HETE + GSSG + H2O  (endoplasmic reticulum)
   Genes: ALOX12

102. MAR01072, EC 1.14.13.30
   12(S)-HETE + H+ + NADPH + O2 → 12,20-diHETE + H2O + NADP+  (endoplasmic reticulum)
   Genes: CYP4F11 or CYP4F22 or CYP4F2 or CYP4F8 or CYP4F3
   Evidence: PMID 3040745
   MetaNetX MNXR103946

103. MAR01077, EC 1.13.11.34
   12(S)-HETE + 2 H+ + O2 → H2O + leukotriene B4  (endoplasmic reticulum)
   Genes: ALOX5
   Evidence: PMID 9837935, 2377602, 10224163
   MetaNetX MNXR103939

104. 12-HPETE hydroxymutase, EC 1.11.1.9
   12(S)-HPETE ⇌ hepoxilin A3  (endoplasmic reticulum)
   Genes: GPX7 or PRDX6 or GPX8 or GPX4 or GPX2 or GPX6 or GPX3 or GPX5 or GPX1
   Evidence: PMID 9837935, 3942774, 2377602, 10224163
   KEGG R07039; MetaNetX MNXR103944

105. MAR01053, EC 2.5.1.18
   GSH + hepoxilin A3 ⇌ hepoxilin A3-c  (endoplasmic reticulum)
   Genes: MGST1 or GSTO2 or GSTP1 or MGST2 or GSTZ1 or GSTT2B or GSTM1 or GSTM5 or GSTM3 or MGST3 or PTGES or GSTO1 or HPGDS or GSTM4 or GSTA4 or GSTA3 or GSTA5 or GSTK1 or GSTM2 or GSTA1 or GSTA2
   Evidence: PMID 9755286
   MetaNetX MNXR103945

106. MAR01057, EC 3.3.2.9, 3.3.2.10
   H2O + hepoxilin A3 ⇌ trioxilin A3  (endoplasmic reticulum)
   Genes: EPHX2 or EPHX1
   Evidence: PMID 3942774
   MetaNetX MNXR103943

107. MAR01061, EC 1.14.13.30
   H+ + hepoxilin A3 + NADPH + O2 → 20-OH-hepoxilin A3 + H2O + NADP+  (endoplasmic reticulum)
   Genes: CYP4F11 or CYP4F22 or CYP4F2 or CYP4F8 or CYP4F3
   Evidence: PMID 9837935, 2377602, 10224163
   MetaNetX MNXR103942

108. Arachidonate:oxygen 8-oxidoreductase, EC 1.13.11.31
   arachidonate + O2 → 8(S)-HPETE  (cytosol)
   Genes: ALOX12
   Rhea 38675; KEGG R07053; MetaNetX MNXR110763

109. Arachidonate: oxygen 11-oxidoreductase, EC 1.13.11.31
   arachidonate + O2 → (11R)-HPETE  (cytosol)
   Genes: ALOX12
   KEGG R07047; MetaNetX MNXR110757

110. MAR01079, EC 3.5.1.99
   arachidonate + glycerol + 5 H+ → 2 H2O + noladin-ether  (cytosol)
   Genes: FAAH

111. MAR03015, EC 3.1.2.2, 3.1.2.22
   arachidonyl-CoA + H2O → arachidonate + CoA + H+  (peroxisome)
   Genes: ACOT7 or ACOT2 or PPT1 or BAAT or ACOT4 or ACOT1 or ACOT6 or PPT2 or EGFL8
   Evidence: PMID 10092594, 6151837
   KEGG R08183; MetaNetX MNXR105320, MNXR99131

112. arachidonate:oxygen 15-oxidoreductase, EC 1.13.11.33
   arachidonate + O2 → 15(S)-HPETE  (peroxisome)
   Genes: ALOX15 or ALOX15B
   Rhea 16869; KEGG R01593

113. MAR01018, EC 1.13.11.34
   15(S)-HPETE + FAD → 5,6-epoxytetraene + FADH2  (peroxisome)
   Genes: ALOX5
   Evidence: PMID 9870464, 11323741
   MetaNetX MNXR103777

114. MAR01023, EC 3.3.2.9, 3.3.2.10
   5,6-epoxytetraene + H2O ⇌ lipoxin B4  (peroxisome)
   Genes: EPHX2 or EPHX1
   Evidence: PMID 11323741, 9870464
   KEGG R07032; MetaNetX MNXR103779, MNXR110744

115. MAR01028, EC 3.3.2.9, 3.3.2.10
   5,6-epoxytetraene + H2O ⇌ lipoxin A4  (peroxisome)
   Genes: EPHX2 or EPHX1
   Evidence: PMID 9870464, 11323741
   KEGG R07031; MetaNetX MNXR103780, MNXR110743

116. MAR00996, EC 1.14.99.1
   arachidonate + H+ + NADPH + O2 → 15(R)-HETE + H2O + NADP+  (peroxisome)
   Genes: PTGS2 or PTGS1

117. MAR00999, EC 1.13.11.34
   15(R)-HETE + O2 → (5S,6S)-epoxy-(15R)-hydroxy-ETE + H2O  (peroxisome)
   Genes: ALOX5
   Evidence: PMID 11323741, 11323741, 9870464
   MetaNetX MNXR103597

118. MAR01003, EC 3.3.2.9, 3.3.2.10
   (5S,6S)-epoxy-(15R)-hydroxy-ETE + H2O ⇌ 15-epi-lipoxin A4  (peroxisome)
   Genes: EPHX2 or EPHX1
   Evidence: PMID 11323741, 9870464, 11323741
   MetaNetX MNXR103586

119. MAR01007, EC 3.3.2.9, 3.3.2.10
   (5S,6S)-epoxy-(15R)-hydroxy-ETE + H2O ⇌ 15-epi-lipoxin B4  (peroxisome)
   Genes: EPHX2 or EPHX1
   Evidence: PMID 11323741, 11323741, 9870464
   MetaNetX MNXR103588

120. arachidonate:oxygen 12-oxidoreductase, EC 1.13.11.31
   arachidonate + O2 → 12(S)-HPETE  (peroxisome)
   Genes: ALOX12
   Rhea 10428; KEGG R01596; MetaNetX MNXR107078

121. 12-HPETE hydroxymutase, EC 1.11.1.9
   12(S)-HPETE ⇌ hepoxilin A3  (peroxisome)
   Genes: GPX7 or PRDX6 or GPX8 or GPX4 or GPX2 or GPX6 or GPX3 or GPX5 or GPX1
   Evidence: PMID 9837935, 3942774, 2377602, 10224163
   KEGG R07039; MetaNetX MNXR103944

122. MAR01054, EC 2.5.1.18
   GSH + hepoxilin A3 ⇌ hepoxilin A3-c  (peroxisome)
   Genes: MGST1 or GSTO2 or GSTP1 or MGST2 or GSTZ1 or GSTT2B or GSTM1 or GSTM5 or GSTM3 or MGST3 or PTGES or GSTO1 or HPGDS or GSTM4 or GSTA4 or GSTA3 or GSTA5 or GSTK1 or GSTM2 or GSTA1 or GSTA2
   Evidence: PMID 9755286
   MetaNetX MNXR103945

123. MAR01058, EC 3.3.2.9, 3.3.2.10
   H2O + hepoxilin A3 ⇌ trioxilin A3  (peroxisome)
   Genes: EPHX2 or EPHX1
   Evidence: PMID 3942774
   MetaNetX MNXR103943

124. Arachidonate 5-Lipoxygenase, EC 1.13.11.34
   O2 + 15(R)-HETE → H2O + (5S,6S)-epoxy-(15R)-hydroxy-ETE  (nucleus)
   Genes: ALOX5
   Evidence: PMID 11323741, 9870464
   MetaNetX MNXR103597

125. Unspecific Monooxygenase, EC 1.14.14.1
   arachidonate + FADH2 + O2 → FAD + H2O + 11,12-EET  (endoplasmic reticulum)
   Genes: CYP3A43 or CYP2D6 or CYP3A5 or CYP2C18 or CYP2E1 or CYP2J2 or CYP19A1 or CYP1B1 or CYP2C9 or CYP2C8 or CYP1A1 or CYP1A2 or CYP4B1 or CYP3A4 or CYP3A7 or CYP2S1 or CYP4F11 or CYP4Z1 or CYP4F12 or CYP4X1 or CYP4F8 or CYP2B6 or CYP2F1 or CYP2A13 or CYP2A7 or CYP2A6
   Evidence: PMID 8651708
   MetaNetX MNXR103863

126. Leukotriene-B4 20-Monooxygenase, EC 1.14.13.30
   5(S)-HETE + H+ + NADPH + O2 → H2O + NADP+ + 20-hydroxy-5S-HETE  (endoplasmic reticulum)
   Genes: CYP4F22 or CYP4F2 or CYP4F3
   Evidence: PMID 1326548, 7929234
   MetaNetX MNXR103917

127. Arachidonate 5-Lipoxygenase, EC 1.13.11.34
   O2 + 2 5(S)-HETE → 2 5,15-DiHETE  (nucleus)
   Genes: ALOX5
   Evidence: PMID 1326548, 7929234
   MetaNetX MNXR103918

128. Carbonyl Reductase (NADPH), EC 1.1.1.184
   NADP+ + 5(S)-HETE ⇌ H+ + NADPH + 5-oxo-ETE  (peroxisome)
   Genes: DHRS4
   Evidence: PMID 1326548, 7929234
   MetaNetX MNXR103919

129. Arachidonate 12-Lipoxygenase, EC 1.13.11.31
   O2 + 2 5-oxo-ETE → 2 5-oxo-12-HETE  (peroxisome)
   Evidence: PMID 1326548, 7929234
   MetaNetX MNXR103949

130. Carbonyl Reductase (NADPH), EC 1.1.1.184
   leukotriene B4 + NADP+ ⇌ H+ + NADPH + 5-oxo-12-HETE  (peroxisome)
   Genes: DHRS4
   Evidence: PMID 1326548, 7929234
   MetaNetX MNXR103916

131. Arachidonate 5-Lipoxygenase, EC 1.13.11.34
   O2 + 2 12(S)-HETE → 2 leukotriene B4  (nucleus)
   Genes: ALOX5
   Evidence: PMID 10224163, 2377602, 9837935
   MetaNetX MNXR103939

132. Glutathione Peroxidase, EC 1.11.1.9
   12(S)-HPETE ⇌ hepoxilin A3  (mitochondria)
   Genes: GPX4 or GPX1
   Evidence: PMID 10224163, 2377602, 3942774, 9837935
   MetaNetX MNXR103944

133. Glutathione Transferase, EC 2.5.1.18
   GSH + hepoxilin A3 ⇌ hepoxilin A3-c  (mitochondria)
   Genes: MGST1 or GSTZ1 or GSTK1
   Evidence: PMID 9755286
   MetaNetX MNXR103945

134. Glutathione Peroxidase, EC 1.11.1.9
   12(S)-HPETE ⇌ hepoxilin A3  (nucleus)
   Genes: GPX4
   Evidence: PMID 10224163, 2377602, 3942774, 9837935
   MetaNetX MNXR103944

135. Arachidonate 12-Lipoxygenase, EC 1.13.11.31
   O2 + 2 5(S)-HETE → 2 leukotriene B4  (nucleus)
   Evidence: PMID 1326548, 7929234
   MetaNetX MNXR103948

136. Arachidonate 12-Lipoxygenase, EC 1.13.11.31
   O2 + 2 5(S)-HETE → 2 leukotriene B4  (peroxisome)
   Evidence: PMID 1326548, 7929234
   MetaNetX MNXR103948

137. MAR20018, EC 1.3.1.48
   13,14-dihydro-15-oxo-prostaglandin E2 + NADP+ → H+ + 15-oxoprostaglandin E2 + NADPH  (Golgi apparatus)
   Genes: PTGR3 or PTGR3
   Rhea 11912; KEGG R04557; MetaNetX MNXR108965

138. MAR20019, EC 1.3.1.48
   NADP+ + 13,14-dihydro-15-oxo-prostaglandin E2 → H+ + NADPH + 15-oxoprostaglandin E2  (nucleus)
   Genes: PTGR3 or PTGR3
   Rhea 11912; KEGG R04557; MetaNetX MNXR108965